One subsystem of SRR9205537.asm1 (Gibbons-Lab/2021_microbiome_course_data), a genome-scale metabolic model of an organism or community that the file does not name: 5 reactions and 3 genes.
The model file names no subsystems; reactions are grouped by the subsystem or pathway that their identifiers have in BiGG, VMH, KEGG or MetaCyc, so a group may be only a fragment of its pathway.

reaction | equation | compartment | EC | gene rule | PMID
Galactose-6-phosphate isomerase | D-Galactose 6-phosphate <-> D-Tagatose 6-phosphate | cytosol | - | - | -
CT6PT | CTP + D-Tagatose 6-phosphate -> CDP + H+ + D-Tagatose 1,6-biphosphate | cytosol | - | k141_5_118 | -
UT6PT | D-Tagatose 6-phosphate + UTP -> H+ + D-Tagatose 1,6-biphosphate + UDP | cytosol | - | k141_5_118 | -
Aldose 1-epimerase (galactose) | Beta D-Galactose -> D-Galactose | cytosol | 5.1.3.3 | k141_40_22 | -
Raffinose galactohydrolase | H2O + Raffinose -> D-Galactose + Sucrose | cytosol | 3.2.1.22 | k141_53_44 | -

Genes: k141_5_118, k141_40_22, k141_53_44

Subsystem: Galactose metabolism